# Fatty acid metabolism - Marinibacterium sp. SX1
KEGG pathway masx01212
Organism: Marinibacterium sp. SX1 (Prokaryotes > Bacteria > Alphaproteobacteria > Marinibacterium)
Projected from a reference pathway through KEGG orthologs, so not all of it need apply to this organism.
Only part of this genome's gene assignments is listed here.
Class: Pathway map

## Reactions
- Acetyl-[acyl-carrier protein] + Malonyl-[acyl-carrier protein] => Acetoacetyl-[acp]. Acetyl-[acyl-carrier protein] + Malonyl-[acyl-carrier protein] <=> Acetoacetyl-[acp] + CO2 + Acyl-carrier protein (R04355, EC 2.3.1.179, 2.3.1.41). Catalysed by 3-oxoacyl-[acyl-carrier-protein] synthase I: fabB (ACK3BB_19995); 3-oxoacyl-[acyl-carrier-protein] synthase II: fabF (ACK3BB_15605).
- (3R)-3-Hydroxybutanoyl-[acyl-carrier protein] => But-2-enoyl-[acyl-carrier protein]. (3R)-3-Hydroxybutanoyl-[acyl-carrier protein] <=> But-2-enoyl-[acyl-carrier protein] + H2O (R04428, EC 4.2.1.59). Catalysed by 3-hydroxyacyl-[acyl-carrier protein] dehydratase / trans-2-decenoyl-[acyl-carrier protein] isomerase: fabA (ACK3BB_19990).
- Butyryl-[acp] + Malonyl-[acyl-carrier protein] => 3-Oxohexanoyl-[acp]. Butyryl-[acp] + Malonyl-[acyl-carrier protein] <=> 3-Oxohexanoyl-[acp] + CO2 + Acyl-carrier protein (R04952, EC 2.3.1.179, 2.3.1.41). Catalysed by 3-oxoacyl-[acyl-carrier-protein] synthase I: fabB; 3-oxoacyl-[acyl-carrier-protein] synthase II: fabF.
- (3R)-3-Hydroxyhexanoyl-[acyl-carrier protein] => trans-Hex-2-enoyl-[acp]. (3R)-3-Hydroxyhexanoyl-[acyl-carrier protein] <=> trans-Hex-2-enoyl-[acp] + H2O (R04954, EC 4.2.1.59). Catalysed by 3-hydroxyacyl-[acyl-carrier protein] dehydratase / trans-2-decenoyl-[acyl-carrier protein] isomerase: fabA.
- Hexanoyl-[acp] + Malonyl-[acyl-carrier protein] => 3-Oxooctanoyl-[acp]. Hexanoyl-[acp] + Malonyl-[acyl-carrier protein] <=> 3-Oxooctanoyl-[acp] + CO2 + Acyl-carrier protein (R04957, EC 2.3.1.179, 2.3.1.41). Catalysed by 3-oxoacyl-[acyl-carrier-protein] synthase I: fabB; 3-oxoacyl-[acyl-carrier-protein] synthase II: fabF.
- (3R)-3-Hydroxyoctanoyl-[acyl-carrier protein] => trans-Oct-2-enoyl-[acp]. (3R)-3-Hydroxyoctanoyl-[acyl-carrier protein] <=> trans-Oct-2-enoyl-[acp] + H2O (R04537, EC 4.2.1.59). Catalysed by 3-hydroxyacyl-[acyl-carrier protein] dehydratase / trans-2-decenoyl-[acyl-carrier protein] isomerase: fabA.
- Octanoyl-[acp] + Malonyl-[acyl-carrier protein] => 3-Oxodecanoyl-[acp]. Octanoyl-[acp] + Malonyl-[acyl-carrier protein] <=> 3-Oxodecanoyl-[acp] + CO2 + Acyl-carrier protein (R04960, EC 2.3.1.179, 2.3.1.41). Catalysed by 3-oxoacyl-[acyl-carrier-protein] synthase I: fabB; 3-oxoacyl-[acyl-carrier-protein] synthase II: fabF.
- (3R)-3-Hydroxydecanoyl-[acyl-carrier protein] => trans-Dec-2-enoyl-[acp]. (3R)-3-Hydroxydecanoyl-[acyl-carrier protein] <=> trans-Dec-2-enoyl-[acp] + H2O (R04535, EC 4.2.1.59). Catalysed by 3-hydroxyacyl-[acyl-carrier protein] dehydratase / trans-2-decenoyl-[acyl-carrier protein] isomerase: fabA.
- Decanoyl-[acp] + Malonyl-[acyl-carrier protein] => 3-Oxododecanoyl-[acp]. Decanoyl-[acp] + Malonyl-[acyl-carrier protein] <=> 3-Oxododecanoyl-[acp] + CO2 + Acyl-carrier protein (R04963, EC 2.3.1.179, 2.3.1.41). Catalysed by 3-oxoacyl-[acyl-carrier-protein] synthase I: fabB; 3-oxoacyl-[acyl-carrier-protein] synthase II: fabF.
- (3R)-3-Hydroxydodecanoyl-[acyl-carrier protein] => trans-Dodec-2-enoyl-[acp]. (3R)-3-Hydroxydodecanoyl-[acyl-carrier protein] <=> trans-Dodec-2-enoyl-[acp] + H2O (R04965, EC 4.2.1.59). Catalysed by 3-hydroxyacyl-[acyl-carrier protein] dehydratase / trans-2-decenoyl-[acyl-carrier protein] isomerase: fabA.
- Dodecanoyl-[acyl-carrier protein] + Malonyl-[acyl-carrier protein] => 3-Oxotetradecanoyl-[acp]. Dodecanoyl-[acyl-carrier protein] + Malonyl-[acyl-carrier protein] <=> 3-Oxotetradecanoyl-[acp] + CO2 + Acyl-carrier protein (R04726, EC 2.3.1.179, 2.3.1.41). Catalysed by 3-oxoacyl-[acyl-carrier-protein] synthase I: fabB; 3-oxoacyl-[acyl-carrier-protein] synthase II: fabF.
- (3R)-3-Hydroxytetradecanoyl-[acyl-carrier protein] => trans-Tetradec-2-enoyl-[acp]. (3R)-3-Hydroxytetradecanoyl-[acyl-carrier protein] <=> trans-Tetradec-2-enoyl-[acp] + H2O (R04568, EC 4.2.1.59). Catalysed by 3-hydroxyacyl-[acyl-carrier protein] dehydratase / trans-2-decenoyl-[acyl-carrier protein] isomerase: fabA.
- Tetradecanoyl-[acp] + Malonyl-[acyl-carrier protein] => 3-Oxohexadecanoyl-[acp]. Tetradecanoyl-[acp] + Malonyl-[acyl-carrier protein] <=> 3-Oxohexadecanoyl-[acp] + CO2 + Acyl-carrier protein (R04968, EC 2.3.1.179, 2.3.1.41). Catalysed by 3-oxoacyl-[acyl-carrier-protein] synthase I: fabB; 3-oxoacyl-[acyl-carrier-protein] synthase II: fabF.
- (3R)-3-Hydroxypalmitoyl-[acyl-carrier protein] => trans-Hexadec-2-enoyl-[acp]. (3R)-3-Hydroxypalmitoyl-[acyl-carrier protein] <=> trans-Hexadec-2-enoyl-[acp] + H2O (R04544, EC 4.2.1.59). Catalysed by 3-hydroxyacyl-[acyl-carrier protein] dehydratase / trans-2-decenoyl-[acyl-carrier protein] isomerase: fabA.
- Acetyl-CoA => Malonyl-CoA. ATP + Acetyl-CoA + HCO3- <=> ADP + Orthophosphate + Malonyl-CoA (R00742, EC 6.4.1.2). Catalysed by acetyl-CoA carboxylase, biotin carboxylase subunit: accC (ACK3BB_12405); acetyl-CoA carboxylase carboxyl transferase subunit beta: accD (ACK3BB_01990).
- Acetyl-CoA + Malonyl-[acyl-carrier protein] => Acetoacetyl-[acp]. Acetyl-CoA + Malonyl-[acyl-carrier protein] <=> Acetoacetyl-[acp] + CoA + CO2 (R10707, EC 2.3.1.180). Catalysed by 3-oxoacyl-[acyl-carrier-protein] synthase III: ACK3BB_10890.
- Hexadecanoyl-[acp] => 3-Oxostearoyl-[acp]. Hexadecanoyl-[acp] + Malonyl-[acyl-carrier protein] <=> 3-Oxostearoyl-[acp] + Acyl-carrier protein + CO2 (R07762, EC 2.3.1.179, 2.3.1.41). Catalysed by 3-oxoacyl-[acyl-carrier-protein] synthase I: fabB; 3-oxoacyl-[acyl-carrier-protein] synthase II: fabF.
